EMBL GEMs Rhodobaca barguzinensis alga05: Glycolysis / Gluconeogenesis
Organism: Rhodobaca barguzinensis alga05
18 reactions and 23 genes.
The model file names no subsystems; reactions are grouped by the subsystem or pathway that their identifiers have in BiGG, VMH, KEGG or MetaCyc, so a group may be only a fragment of its pathway.

reaction | equation | compartment | EC | gene rule | PMID
Enolase | D-Glycerate 2-phosphate ⇌ H2O + Phosphoenolpyruvate | cytosol | 4.2.1.11 | WP_071479735.1 | -
Pyruvate kinase | ADP + H+ + Phosphoenolpyruvate → ATP + Pyruvate | cytosol | 2.7.1.40 | WP_071481926.1 or WP_071482120.1 | -
Phosphoenolpyruvate synthase | ATP + H2O + Pyruvate → AMP + 2 H+ + Phosphoenolpyruvate + Phosphate | cytosol | 2.7.9.2 | WP_071480211.1 or WP_071481415.1 | -
Glycine-cleavage complex | Nicotinamide adenine dinucleotide + Dihydrolipolprotein → H+ + Nicotinamide adenine dinucleotide - reduced + Lipoylprotein | cytosol | 1.8.1.4 | WP_071479275.1 | -
Hexokinase (D-glucose:ATP) | ATP + D-Glucose → ADP + D-Glucose 6-phosphate + H+ | cytosol | 2.7.1.2 | WP_071479703.1 or WP_071481769.1 | -
Glucose-6-phosphate isomerase | D-Glucose 6-phosphate ⇌ D-Fructose 6-phosphate | cytosol | 5.3.1.9 | WP_071480992.1 | -
Phosphofructokinase | ATP + D-Fructose 6-phosphate → ADP + D-Fructose 1,6-bisphosphate + H+ | cytosol | 2.7.1.11 | WP_071480389.1 | -
Fructose-bisphosphate aldolase | D-Fructose 1,6-bisphosphate ⇌ Dihydroxyacetone phosphate + Glyceraldehyde 3-phosphate | cytosol | 4.1.2.13 | WP_071480754.1 | -
Triose-phosphate isomerase | Dihydroxyacetone phosphate ⇌ Glyceraldehyde 3-phosphate | cytosol | 5.3.1.1 | WP_071480812.1 or WP_071481527.1 | -
Glyceraldehyde-3-phosphate dehydrogenase | Glyceraldehyde 3-phosphate + Nicotinamide adenine dinucleotide + Phosphate ⇌ 3-Phospho-D-glyceroyl phosphate + H+ + Nicotinamide adenine dinucleotide - reduced | cytosol | 1.2.1.59 | WP_071480359.1 or WP_071480971.1 or WP_071480973.1 | -
Glyceraldehyde-3-phosphate dehydrogenase (NAD(P)+) (phosphorylating) | 3-Phospho-D-glyceroyl phosphate + H+ + Nicotinamide adenine dinucleotide phosphate - reduced → Glyceraldehyde 3-phosphate + Nicotinamide adenine dinucleotide phosphate + Phosphate | cytosol | 1.2.1.59 | WP_071480359.1 or WP_071480971.1 | -
Phosphoglycerate kinase | 3-Phospho-D-glycerate + ATP ⇌ 3-Phospho-D-glyceroyl phosphate + ADP | cytosol | 2.7.2.3 | WP_071480812.1 | -
Fructose-bisphosphatase | D-Fructose 1,6-bisphosphate + H2O → D-Fructose 6-phosphate + Phosphate | cytosol | 3.1.3.11 | WP_071479351.1 or WP_071481379.1 | -
PEPCK re | GTP + Oxaloacetate → CO2 + GDP + Phosphoenolpyruvate | cytosol | 4.1.1.32 | WP_071480402.1 | -
Phosphoglycerate mutase | D-Glycerate 2-phosphate ⇌ 3-Phospho-D-glycerate | cytosol | 5.4.2.12 | WP_071478981.1 or WP_071479015.1 | -
Glycogen phosphorylase | Glycogen + Phosphate → D-Glucose 1-phosphate | cytosol | - | - | -
Glucose-1-phosphate adenylyltransferase | ATP + D-Glucose 1-phosphate + H+ → ADPglucose + Diphosphate | cytosol | 2.7.7.27 | WP_071482110.1 | -
Glycogen synthase (ADPGlc) | ADPglucose → ADP + Glycogen + H+ | cytosol | 2.4.1.21 | WP_071481428.1 | -